90245.4 (emmamglass/PATHGENN): Biosynthesis of unsaturated fatty acids
Organism: Oligella urethralis
3 reactions and 5 genes.
The model file names no subsystems; reactions are grouped by the subsystem or pathway that their identifiers have in BiGG, VMH, KEGG or MetaCyc, so a group may be only a fragment of its pathway.
Identifiers like our:CEQ07_00290 are KEGG genes, often of other species, which seem to stand in for this genome's matching genes.

1. rxn07725 (rxn07725_c), EC 4.2.1.-
   (6Z,9Z,12Z,15Z,18Z,21Z)-3-Hydroxytetracosahexa-6,9,12,15,18,21- enoyl-CoA <-> (2E,6Z,9Z,12Z,15Z,18Z,21Z)-Tetracosahepta-2,6,9,12,15,18,21-enoyl- CoA + H2O  (cytosol)
   Genes: our:CEQ07_00290

2. rxn07741 (rxn07741_c), EC 4.2.1.-
   (6Z,9Z,12Z,15Z,18Z)-3-Hydroxytetracosapenta-6,9,12,15,18-enoyl-CoA <-> (2E,6Z,9Z,12Z,15Z,18Z)-Tetracosahexa-2,6,9,12,15,18-enoyl-CoA + H2O  (cytosol)
   Genes: our:CEQ07_00290

3. rxn07573 (rxn07573_c), EC 1.1.1.-
   3-Oxostearoyl-CoA + NADPH + H+ <-> 3-Hydroxystearoyl-CoA + NADP  (cytosol)
   Genes: our:CEQ07_11060 or roa:Pd630_LPD03155 or gjf:M493_17165 or our:CEQ07_08950

Genes: our:CEQ07_00290, our:CEQ07_11060, roa:Pd630_LPD03155, gjf:M493_17165, our:CEQ07_08950